One subsystem of Mannheimia succiniciproducens MBEL55E SEED model (ModelSEED/ProjectNotebooks), a genome-scale metabolic model of [Mannheimia] succiniciproducens MBEL55E: 4 reactions and 3 genes.

reaction | equation | compartment | EC | gene rule | PMID
L-Idonate:NADP oxidoreductase | NADP + L-Idonate <=> NADPH + H+ + 5-Dehydrogluconate | cytosol | 1.1.1.128 | peg.896 | -
D-Gluconate:NADP+ 5-oxidoreductase | NADP + GLCN <=> NADPH + H+ + 5-Dehydrogluconate | cytosol | 1.1.1.69 | peg.895 | -
L-Idonate:NAD oxidoreductase | NAD + L-Idonate <=> NADH + H+ + 5-Dehydrogluconate | cytosol | 1.1.1.264 | peg.896 | -
ATP:D-Gluconate 6-phosphotransferase | ATP + GLCN <=> ADP + 6-Phospho-D-gluconate | cytosol | 2.7.1.12 | peg.897 | -

Subsystem: D-gluconate and ketogluconates metabolism